bin31.mdl (vicru93/Community-scale-metabolic-modelling-in-AD): genome-scale metabolic model of an organism or community that the file does not name
File bin31.mdl.xml in the GitHub repository vicru93/Community-scale-metabolic-modelling-in-AD.

The model has 786 reactions, 796 metabolites and 741 genes. Metabolites by compartment: cytosol 698, extracellular space 98.
The model file names no subsystems; reactions are grouped by the subsystem or pathway that their identifiers have in BiGG, VMH, KEGG or MetaCyc, so a group may be only a fragment of its pathway.

Subsystems (reactions, genes):
- Exchange and demand reactions: 100, 0
- Reactions with no subsystem: 66, 194
- Transport: 54, 85
- Pyrimidine metabolism: 43, 40
- Purine metabolism: 41, 52
- Fatty acid biosynthesis: 34, 16
- Glycerophospholipid metabolism: 22, 8
- Porphyrin and chlorophyll metabolism: 21, 10
- Arginine and proline metabolism: 19, 28
- Glycine, serine and threonine metabolism: 17, 32
- Galactose metabolism: 15, 10
- Glycolysis / Gluconeogenesis: 12, 29
- Histidine metabolism: 12, 4
- Transport, Inner Membrane: 12, 45
- Lipopolysaccharide biosynthesis: 12, 3
- Inorganic Ion Transport and Metabolism: 11, 8
- Nicotinate and nicotinamide metabolism: 11, 24
- Transport, extracellular: 10, 8
- Alanine, aspartate and glutamate metabolism: 10, 16
- Terpenoid backbone biosynthesis: 10, 4
- Pentose phosphate pathway: 9, 22
- Folate biosynthesis: 8, 11
- Ubiquinone and other terpenoid-quinone biosynthesis: 8, 0
- Alternate Carbon Metabolism: 7, 10
- Starch and sucrose metabolism: 7, 12
- Cell Envelope Biosynthesis: 7, 4
- Pantothenate and CoA biosynthesis: 7, 8
- One carbon pool by folate: 7, 9
- Propanoate metabolism: 7, 12
- Cysteine and methionine metabolism: 6, 15
- Peptidoglycan biosynthesis: 6, 8
- Murein Recycling: 6, 4
- Fatty acid elongation: 6, 2
- Valine, leucine and isoleucine degradation: 6, 4
- Lysine biosynthesis: 6, 6
- Amino sugar and nucleotide sugar metabolism: 6, 9
- biotin biosynthesis I: 6, 6
- Cofactor and Prosthetic Group Biosynthesis: 6, 0
- Vitamin B6 metabolism: 5, 4
- Glyoxylate and dicarboxylate metabolism: 5, 10
- Methane metabolism: 4, 8
- Nitrogen metabolism: 4, 4
- Fructose and mannose metabolism: 4, 7
- superpathway of chorismate metabolism: 4, 1
- Lysine degradation: 4, 6
- molybdenum cofactor biosynthesis: 4, 9
- Transport, Mitochondrial: 4, 4
- Pentose and glucuronate interconversions: 3, 4
- Butanoate metabolism: 3, 6
- Pyruvate metabolism: 3, 8
- D-Glutamine and D-glutamate metabolism: 3, 4
- Transport, Outer Membrane Porin: 3, 0
- Amino Acid Metabolism: 2, 2
- Cysteine Metabolism: 2, 4
- Valine, leucine and isoleucine biosynthesis: 2, 2
- Taurine and hypotaurine metabolism: 2, 4
- Carbon fixation in photosynthetic organisms: 2, 10
- Lipoic acid metabolism: 2, 4
- Murein Biosynthesis: 2, 2
- C5-Branched dibasic acid metabolism: 2, 6
- Respiration: 2, 2
- Inositol phosphate metabolism: 2, 4
- D-Alanine metabolism: 2, 4
- Thiamine metabolism: 2, 4
- Citrate cycle (TCA cycle): 2, 6
- Glutathione metabolism: 2, 1
- Glycerolipid metabolism: 2, 4
- long-chain fatty acid activation: 2, 2
- Riboflavin metabolism: 2, 0
- Phenylalanine, tyrosine and tryptophan biosynthesis: 2, 0
- Synthesis and degradation of ketone bodies: 2, 0
- Benzoate degradation: 1, 2
- D-arabinose degradation II: 1, 1
- Fatty Acid Degradation: 1, 2
- Cyanoamino acid metabolism: 1, 1
- Streptomycin biosynthesis: 1, 2
- superoxide radicals degradation: 1, 2
- acetoin degradation: 1, 1
- Sulfur metabolism: 1, 1
- TCA cycle: 1, 2
- Nucleotide Metabolism: 1, 2
- beta-Alanine metabolism: 1, 2
- Aminobenzoate degradation: 1, 2
- 9-decynoate biosynthesis: 1, 2
- Cofactor and Prosthetic Group Metabolism: 1, 4
- sedoheptulose bisphosphate bypass: 1, 4
- Fatty acid activation: 1, 2
- Sphingolipid metabolism: 1, 2
- pyruvate fermentation to acetate and lactate I: 1, 8
- S-methyl-5'-thioadenosine degradation III: 1, 1
- bis(tungstenpterin) cofactor biosynthesis: 1, 4
- Oxidative Phosphorylation: 1, 8
- thiazole biosynthesis I (facultative anaerobic bacteria): 1, 2
- Entner-Doudoroff pathway III (semi-phosphorylative): 1, 2
- thioredoxin pathway: 1, 4
- glycogen degradation I: 1, 2
- thiazole component of thiamine diphosphate biosynthesis I: 1, 4
- Transport, Endoplasmic Reticular: 1, 0
- Tryptophan metabolism: 1, 0
- Nucleotide Salvage Pathway: 1, 0
- aminopropanol phosphate biosynthesis II: 1, 0
- L-lysine degradation VII: 1, 0
- superpathway of (Kdo)2-lipid A biosynthesis: 1, 0
- Threonine and Lysine Metabolism: 1, 0
- Valine, leucine, and isoleucine metabolism: 1, 0
- L-lysine biosynthesis I: 1, 0
- Teichoic acid biosynthesis: 1, 0
- glycine betaine biosynthesis IV (from glycine): 1, 0
- Citric Acid Cycle: 1, 0
- L-isoleucine degradation I: 1, 0
- Fatty acid synthesis: 1, 0
- rubber biosynthesis: 1, 0
- Phenylalanine metabolism: 1, 0

Biomass reaction GramNegativeBiomass: 0.0121667 DNA + 0.544167 Protein + 0.191167 mRNA + 0.00160004 CoA + 0.00160004 ACP + 0.00160004 NAD + 0.00160004 NADP + 0.00160004 K+ + 0.00160004 Mg + 0.00160004 fe3 + 0.00160004 Ca2+ + 0.00160004 Cl- + 0.00160004 Co2+ + 0.00160004 Cu2+ + 0.00160004 FAD + 0.00160004 Fe2+ + 0.00160004 Mn2+ + 0.00160004 Sulfate + 0.00160004 Zn2+ + 0.00160004 Pyridoxal phosphate + 0.00160004 Riboflavin + 0.00160004 S-Adenosyl-L-methionine + 0.00160004 10-Formyltetrahydrofolate + 0.00160004 Tetrahydrofolate + 0.00160004 5-Methyltetrahydrofolate + 0.00160004 GSH + 0.00160004 Heme + 0.00160004 Siroheme + 0.00160004 Spermidine + 0.00160004 Putrescine + 0.00160004 TPP + 0.00160004 Ubiquinone-8 + 0.00160004 2-Demethylmenaquinone 8 + 0.00160004 Menaquinone 8 + 0.00160004 Calomide + 0.0248035 Stearoylcardiolipin (B. subtilis) + 0.0248035 Phosphatidylglycerol dioctadecanoyl + 0.0248035 phosphatidylethanolamine dioctadecanoyl + 0.0320793 Lauroyl-KDO2-lipid IV(A) + 0.0320793 Bactoprenyl diphosphate + 0.0320793 Peptidoglycan polymer (n subunits) + 40 ATP + 40 H2O => 0.00160004 apo-ACP + 39.9984 Phosphate + 0.00160004 Dimethylbenzimidazole + 0.00160004 Cobinamide + 0.0320793 Peptidoglycan polymer (n-1 subunits) + 40 ADP + 40 H+ + Biomass